ah2.chip9.200301_constrained (YahyaFarooqi/AntiGEM): Cell Envelope Biosynthesis
Organism: Bacillus subtilis subsp. subtilis str. 168
17 reactions and 18 genes.
The model file names no subsystems; reactions are grouped by the subsystem or pathway that their identifiers have in BiGG, VMH, KEGG or MetaCyc, so a group may be only a fragment of its pathway.

- 2 D-Alanine + ATP -> ADP + D-Alanyl-D-alanine + H+ + Phosphate in the cytosol. D-alanine-D-alanine ligase (reversible) (EC 6.3.2.4), encoded by ddlA [BSU04560]. Rhea 11226, 11224; KEGG R01150; MetaNetX MNXR95678.
- D-Alanyl-D-alanine + ATP + UDP-N-acetylmuramoyl-L-alanyl-D-gamma-glutamyl-meso-2,6-diaminopimelate -> ADP + H+ + Phosphate + UDP-N-acetylmuramoyl-L-alanyl-D-glutamyl-meso-2,6-diaminopimeloyl-D-alanyl-D-alanine in the cytosol. UDP-N-acetylmuramoyl-L-alanyl-D-glutamyl-meso-2,6-diaminopimeloyl-D-alanyl-D-alanine synthetase (EC 6.3.2.10), encoded by murF [BSU04570]. MetaNetX MNXR105094.
- Undecaprenyl phosphate + UDP-N-acetylmuramoyl-L-alanyl-D-glutamyl-meso-2,6-diaminopimeloyl-D-alanyl-D-alanine -> Undecaprenyl-diphospho-N-acetylmuramoyl-L-alanyl-D-glutamyl-meso-2,6-diaminopimeloyl-D-alanyl-D-alanine + UMP in the cytosol. Phospho-N-acetylmuramoyl-pentapeptide-transferase (meso-2,6-diaminopimelate) (EC 2.7.8.13), encoded by mraY [BSU15190]. MetaNetX MNXR102373.
- UDP-N-acetyl-D-glucosamine + Undecaprenyl-diphospho-N-acetylmuramoyl-L-alanyl-D-glutamyl-meso-2,6-diaminopimeloyl-D-alanyl-D-alanine -> H+ + Undecaprenyl-diphospho-N-acetylmuramoyl-(N-acetylglucosamine)-L-ala-D-glu-meso-2,6-diaminopimeloyl-D-ala-D-ala + UDP in the cytosol. UDP-N-acetylglucosamine-N-acetylmuramyl-(pentapeptide)pyrophosphoryl-undecaprenol N-acetylglucosamine transferase (EC 2.4.1.227), encoded by murG [BSU15220]. Rhea 31228, 31227; KEGG R05032, R06174; MetaNetX MNXR139325.
- D-Glucose 1-phosphate + H+ + UTP -> Diphosphate + UDPglucose in the cytosol. UTP-glucose-1-phosphate uridylyltransferase (irreversible) (EC 2.7.7.9, 2.7.7.64), encoded by gtaB [BSU35670]. Rhea 19889, 19892; KEGG R00289; MetaNetX MNXR143121.
- D-Fructose 6-phosphate + L-Glutamine -> D-Glucosamine 6-phosphate + L-Glutamate in the cytosol. Glutamine-fructose-6-phosphate transaminase (EC 2.6.1.16), encoded by glmS [BSU01780]. MetaNetX MNXR100107.
- D-Glucosamine 6-phosphate -> D-Glucosamine 1-phosphate in the cytosol. Phosphoglucosamine mutase (EC 5.4.2.10), encoded by glmM [BSU01770]. Rhea 23427, 23425; KEGG R02060; MetaNetX MNXR102526.
- Acetyl-CoA + D-Glucosamine 1-phosphate -> N-Acetyl-D-glucosamine 1-phosphate + CoA + H+ in the cytosol. Glucosamine-1-phosphate N-acetyltransferase (EC 2.3.1.4, 2.3.1.157), encoded by glmU [BSU00500]. MetaNetX MNXR99841.
- N-Acetyl-D-glucosamine 1-phosphate + H+ + UTP -> Diphosphate + UDP-N-acetyl-D-glucosamine in the cytosol. UDP-N-acetylglucosamine diphosphorylase (EC 2.7.7.23), encoded by glmU [BSU00500]. MetaNetX MNXR105033.
- UDP-N-acetyl-D-glucosamine -> UDP-N-acetyl-D-mannosamine in the cytosol. UDP-N-acetylglucosamine 2-epimerase (EC 5.1.3.14), encoded by mnaA [BSU35660]. Rhea 17214, 17215; KEGG R00420; MetaNetX MNXR141025.
- Phosphoenolpyruvate + UDP-N-acetyl-D-glucosamine -> Phosphate + UDP-N-acetyl-3-O-(1-carboxyvinyl)-D-glucosamine in the cytosol. UDP-N-acetylglucosamine 1-carboxyvinyltransferase (EC 2.5.1.7), encoded by murAA [BSU36760] or murAB [BSU37100]. Rhea 18681, 18682; KEGG R00660; MetaNetX MNXR105032.
- H+ + NADPH + UDP-N-acetyl-3-O-(1-carboxyvinyl)-D-glucosamine -> NADP+ + UDP-N-acetylmuramate in the cytosol. UDP-N-acetylenolpyruvoylglucosamine reductase (EC 1.3.1.98), encoded by murB [BSU15230]. Rhea 12251, 12250; KEGG R03192; MetaNetX MNXR141027.
- L-Alanine + ATP + UDP-N-acetylmuramate -> ADP + H+ + Phosphate + UDP-N-acetylmuramoyl-L-alanine in the cytosol. UDP-N-acetylmuramoyl-L-alanine synthetase (EC 6.3.2.8), encoded by murC [BSU29790]. Rhea 23372, 23374; KEGG R03193; MetaNetX MNXR141024.
- ATP + D-Glutamate + UDP-N-acetylmuramoyl-L-alanine -> ADP + H+ + Phosphate + UDP-N-acetylmuramoyl-L-alanyl-D-glutamate in the cytosol. UDP-N-acetylmuramoyl-L-alanyl-D-glutamate synthetase (EC 6.3.2.9), encoded by murD [BSU15200]. Rhea 16430, 16429; KEGG R02783; MetaNetX MNXR105038.
- Meso-2,6-Diaminoheptanedioate + ATP + UDP-N-acetylmuramoyl-L-alanyl-D-glutamate -> ADP + H+ + Phosphate + UDP-N-acetylmuramoyl-L-alanyl-D-gamma-glutamyl-meso-2,6-diaminopimelate in the cytosol. UDP-N-acetylmuramoyl-L-alanyl-D-glutamyl-meso-2,6-diaminopimelate synthetase (EC 6.3.2.13), encoded by murE [BSU15180]. MetaNetX MNXR105013.
- L-Glutamate -> D-Glutamate in the cytosol. Glutamate racemase (EC 5.1.1.3), encoded by murI [BSU26810] or rcmE [BSU28390]. Rhea 12813, 12814; KEGG R00260; MetaNetX MNXR100288.
- H2O + Undecaprenyl diphosphate -> H+ + Phosphate + Undecaprenyl phosphate in the cytosol. Undecaprenyl-diphosphatase, encoded by uppP [BSU31150]. Rhea 17069, 17070; MetaNetX MNXR105042.

Genes: ddlA, glmU, gtaB, murI, rcmE, glmS, murE, mnaA, murG, murAA, murAB, murD, murC, murB, uppP, murF, mraY, glmM